One subsystem of Path2Models BMID000000140456, a genome-scale metabolic model of Streptococcus pneumoniae (strain JJA): 16 reactions and 29 genes.
The model assigns no subsystems; reactions are grouped by the KEGG pathway of their KEGG reaction, so a group may be only a fragment of its pathway. Arrows are two-way because the pipeline did not curate directions.

reaction | equation | compartment | EC | gene rule | PMID
D-fructose-1,6-bisphosphate D-glyceraldehyde-3-phosphate-lyase (glycerone-phosphate-forming) | D-fructofuranose 1,6-bisphosphate(4-) <-> D-glyceraldehyde 3-phosphate + glycerone phosphate | intracellular | 4.1.2.13 | SPJ_0557 or MetaCyc_GI12_546_MONOMER | -
ATP:glycerone phosphotransferase | H(+) + ADP + glycerone phosphate <-> ATP + glycerone | intracellular | 2.7.1.29 | MetaCyc_GI12_419_MONOMER | -
2-Phospho-D-glycerate 2,3-phosphomutase | 3-phospho-D-glycerate <-> 2-phospho-D-glycerate | intracellular | 5.4.2.1, 5.4.2.4 | SPJ_0249 or SPJ_0925 or SPJ_1551 or MetaCyc_GI12_45_MONOMER or MetaCyc_GI12_244_MONOMER or MetaCyc_GI12_907_MONOMER or MetaCyc_GI12_1521_MONOMER | -
2-phospho-D-glycerate hydro-lyase (phosphoenolpyruvate-forming) | H2O + phosphoenolpyruvate <-> 2-phospho-D-glycerate | intracellular | 4.2.1.11 | SPJ_1066 or MetaCyc_GI12_1045_MONOMER | -
ATP:D-fructose-6-phosphate 1-phosphotransferase | H(+) + D-fructofuranose 1,6-bisphosphate(4-) + ADP <-> ATP + beta-D-fructofuranose 6-phosphate(2-) | intracellular | 2.7.1.11 | SPJ_0837 or MetaCyc_GI12_821_MONOMER | -
D-Fructose-1,6-bisphosphate 1-phosphohydrolase | H2O + D-fructofuranose 1,6-bisphosphate(4-) <-> beta-D-fructofuranose 6-phosphate(2-) + phosphate | intracellular | 3.1.3.11 | SPJ_0837 | -
acetyl-CoA:phosphate acetyltransferase | CoA + acetyl phosphate(2-) <-> acetyl-CoA(4-) + phosphate | intracellular | 2.3.1.8 | SPJ_1037 or MetaCyc_GI12_1017_MONOMER | -
pyruvate:ferredoxin 2-oxidoreductase (CoA-acetylating) | H(+) + CO(2) + reduced ferredoxin + acetyl-CoA(4-) <-> CoA + oxidized ferredoxin + pyruvate | intracellular | 1.2.7.-, 1.2.7.1 | SPJ_0263 or SPJ_0444 or SPJ_1080 or SPJ_1081 or SPJ_1082 or SPJ_1083 | -
ATP:pyruvate,water phosphotransferase | H2O + pyruvate + ATP <-> 2 H(+) + AMP + phosphoenolpyruvate + phosphate | intracellular | 2.7.9.2 | SPJ_0838 | -
phosphate:oxaloacetate carboxy-lyase (adding phosphate;phosphoenolpyruvate-forming) | H(+) + oxaloacetate + phosphate <-> CO(2) + H2O + phosphoenolpyruvate | intracellular | 4.1.1.31 | SPJ_1006 | -
Formate:NAD+ oxidoreductase | formate + NAD(+) <-> NADH(2-) + CO(2) | intracellular | 1.2.1.2 | - | -
(S)-malate:NAD+ oxidoreductase | H(+) + NADH(2-) + oxaloacetate <-> NAD(+) + (S)-malate | intracellular | 1.1.1.299, 1.1.1.37, 1.1.1.38 | MetaCyc_GI12_1112_MONOMER | -
ATP:acetate phosphotransferase | acetyl phosphate(2-) + ADP <-> acetate + ATP | intracellular | 2.7.2.1, 2.7.2.15 | SPJ_2050 or MetaCyc_GI12_2015_MONOMER | -
5,10-Methylenetetrahydrofolate:glycine hydroxymethyltransferase | (6R)-5,10-methylenetetrahydrofolate + H2O + glycine <-> L-serine + (6S)-5,6,7,8-tetrahydrofolate | intracellular | 2.1.2.1 | SPJ_0963 or MetaCyc_GI12_945_MONOMER | -
5,10-methylenetetrahydromethanopterin:glycine hydroxymethyltransferase | H2O + glycine + 5,10-methylenetetrahydromethanopterin(3-) <-> L-serine + 5,6,7,8-tetrahydromethanopterin(3-) | intracellular | 2.1.2.-, 2.1.2.1 | SPJ_0963 | -
L-Serine:glyoxylate aminotransferase | L-serine + glyoxylate <-> glycine + 3-hydroxypyruvate | intracellular | 2.6.1.45 | SPJ_0963 | -

Subsystem: Methane metabolism